MCF7_ecModel_deletions_AcCoA (SysBioChalmers/EnzymeConstrained_humanModels): Aminoacyl-tRNA biosynthesis
Organism: Homo sapiens
20 reactions and 37 genes.

reaction | equation | compartment | EC | gene rule | PMID
(arm) | ATP + tRNA(tyr) + tyrosine → pmet_HMR_5130 | cytosol | - | YARS1 or YARS2 | -
(arm) | alanine + ATP + tRNA(ala) → pmet_HMR_5131 | cytosol | - | AARS1 or AARS2 | -
(arm) | arginine + ATP + tRNA(arg) → pmet_HMR_5132 | cytosol | - | RARS1 or RARS2 | -
(arm) | asparagine + ATP + tRNA(asn) → pmet_HMR_5133 | cytosol | - | NARS1 or NARS2 | -
(arm) | aspartate + ATP + tRNA(asp) → pmet_HMR_5134 | cytosol | - | DARS1 or DARS2 | -
(arm) | ATP + cysteine + tRNA(cys) → pmet_HMR_5135 | cytosol | - | CARS1 or CARS2 | -
(No1) | ATP [cytosol] + glutamine [cytosol] + tRNA(gln) [cytosol] + 9.92063e-05 prot_P47897 [extracellular] → AMP [cytosol] + L-glutaminyl-tRNA(gln) [cytosol] + PPi [cytosol] | several | - | QARS1 | -
(arm) | ATP + glutamate + tRNA(glu) → pmet_HMR_5137 | cytosol | - | EARS2 or EPRS1 | -
(No1) | ATP [cytosol] + glycine [cytosol] + tRNA(gly) [cytosol] + 1.66934e-05 prot_P41250 [extracellular] → AMP [cytosol] + glycyl-tRNA(gly) [cytosol] + PPi [cytosol] | several | - | GARS1 | -
(arm) | ATP + histidine + tRNA(his) → pmet_HMR_5139 | cytosol | - | HARS2 or HARS1 | -
(arm) | ATP + isoleucine + tRNA(ile) → pmet_HMR_5140 | cytosol | - | IARS2 or IARS1 | -
(arm) | ATP + leucine + tRNA(leu) → pmet_HMR_5141 | cytosol | - | LARS2 or LARS1 | -
(No1) | ATP [cytosol] + lysine [cytosol] + tRNA(lys) [cytosol] + 6.49013e-06 prot_Q15046 [extracellular] → AMP [cytosol] + L-lysyl-tRNA(lys) [cytosol] + PPi [cytosol] | several | - | KARS1 | -
(arm) | ATP + methionine + tRNA(met) → pmet_HMR_5143 | cytosol | - | MARS1 or MARS2 | -
(arm) | ATP + phenylalanine + tRNA(phe) → pmet_HMR_5145 | cytosol | - | FARSB or FARS2 or FARSA | -
(arm) | ATP + proline + tRNA(pro) → pmet_HMR_5146 | cytosol | - | EPRS1 or PARS2 | -
(No1) | ATP [cytosol] + serine [cytosol] + tRNA(ser) [cytosol] + 7.12251e-05 prot_P49591 [extracellular] → AMP [cytosol] + L-seryl-tRNA(ser) [cytosol] + PPi [cytosol] | several | - | SARS1 | -
(arm) | ATP + threonine + tRNA(thr) → pmet_HMR_5148 | cytosol | - | TARS1 or TARS2 or TARS3 | -
(arm) | ATP + tRNA(trp) + tryptophan → pmet_HMR_5149 | cytosol | - | WARS2 or WARS1 | -
(arm) | ATP + tRNA(val) + valine → pmet_HMR_5150 | cytosol | - | VARS2 or VARS1 | -